JB_bin_30_pep (JianfengLiu1/Biohydrogen_GEMs_iMeta): Fatty acid synthesis
Organism: an organism or community that the file does not name
4 reactions and 5 genes.
The model file names no subsystems; reactions are grouped by the subsystem or pathway that their identifiers have in BiGG, VMH, KEGG or MetaCyc, so a group may be only a fragment of its pathway.

reaction | equation | compartment | EC | gene rule | PMID
Fatty acid biosynthesis (n-C14:1) | Dodecanoyl-ACP (n-C12:0ACP) + 2 H+ + Malonyl-[acyl-carrier protein] + NADPH => Acyl carrier protein + CO2 + H2O + NADP+ + Cis-tetradec-7-enoyl-[acyl-carrier protein] (n-C14:1) | cytosol | - | (JB_bin_30_GM000121 and JB_bin_30_GM000987) or (JB_bin_30_GM000121 and JB_bin_30_GM000576 and JB_bin_30_GM000987) | -
B-ketoacyl synthetase (octadecanoate) | Acetyl-CoA + 23 H+ + 8 Malonyl CoA + 16 NADPH => 8 CO2 + 9 CoA + 7 H2O + 16 NADP+ + Octadecanoate (n-C18:0) | cytosol | 2.3.1.41 | (JB_bin_30_GM000121 and JB_bin_30_GM001592) or (JB_bin_30_GM000121 and JB_bin_30_GM000160 and JB_bin_30_GM001592) | -
B-ketoacyl synthetase (n-C18:1) | Acetyl-CoA + 22 H+ + 8 Malonyl CoA + 15 NADPH => 8 CO2 + 9 CoA + 7 H2O + 15 NADP+ + Octadecenoate (n-C18:1) | cytosol | - | (JB_bin_30_GM000121 and JB_bin_30_GM001592) or (JB_bin_30_GM000121 and JB_bin_30_GM000160 and JB_bin_30_GM001592) | -
B-ketoacyl synthetase (n-C16:1) | Acetyl-CoA + 19 H+ + 7 Malonyl CoA + 13 NADPH => 7 CO2 + 8 CoA + 6 H2O + Hexadecenoate (n-C16:1) + 13 NADP+ | cytosol | - | (JB_bin_30_GM000121 and JB_bin_30_GM001592) or (JB_bin_30_GM000121 and JB_bin_30_GM000160 and JB_bin_30_GM001592) | -